SRR9219933.asm1 (Gibbons-Lab/2021_microbiome_course_data): Exchange and demand reactions
Organism: an organism or community that the file does not name
239 reactions.

Boundary reactions, cytosol, leaves the system: 2-Octaprenyl-6-hydroxyphenol; P-Cresol; Lipoate (protein bound).
Boundary reactions, extracellular space, both ways: (R)-Propane-1,2-diol; (S)-Propane-1,2-diol; 2,5-diketo-D-gluconate; N 2 methyl 3 5 dinitrophenyl 4 methyl 3 5 dinitroaniline; 2 methylpropanoic acid; 2-Phosphoglycolate; 3,4-Dihydroxybenzoate; N N bis 3 5 dinitrotolyl amine; 3 AMP; 3 CMP; Guanosine 3 phosphate; 3 methylbutanoic acid; 3-Oxoadipate; 3 UMP; 4-Aminobutanoate; 4-Amino-5-hydroxymethyl-2-methylpyrimidine; 4-Hydroxy-benzyl alcohol; 4-Hydroxybenzoate; Trans 4 Hydroxy L proline; 4 Oxopentanoate; 5'-deoxyribose; 5-Methylcytosine; L-alanine-L-glutamate; Alpha L Arabinan; L-Cysteate; 3 Hydroxy 4Z decenic acid; 3 hydroxydecanoic acid; 3 hydroxyhexanoic acid; 3 Hydroxytetradecanoic acid; D-Arabitol; L Arabinitol; Acetoacetate; Acetaldehyde; N-Acetyl-D-glucosamine; N-Acetyl-D-mannosamine; N-Acetylneuraminate; R Acetoin; Acetamide; Adenine; 2-Oxoglutarate; Beta-Alanine; Ala L asp L; Ala L glu L; D-Alanine; L-Alanine; N-Acetyl-D-glucosamine(anhydrous)N-Acetylmuramic acid; L-Arabinose; Arbutin 6-phosphate; Arbutin; L-Arginine; L-Ascorbate; L-Asparagine; L-Aspartate; Biotin; Benzyl alcohol; Calcium; Cellobiose; Cys Gly; Choline; N,N'-diacetylchitobiose; Citrate; Chloride; CO2; Carbon monoxide; Coenzyme A; Co2+; Creatine cytosol; L-Carnitine; Creatinine; Copper; L-Cysteine; Cytidine; Decanoate (n-C10:0); Dextrin; Dihydroxyacetone; 4,5-dihydroxy-2,3-pentanedione; Deoxyribose; 1-deoxy-D-xylulose; Enterochelin; Ethanolamine; Fe2+; Iron (Fe3+); Fe(III)dicitrate; Ferrypyoverdine P putida KT2440 specific; Fe-enterobactin; Folate; D-Fructose; L-fuculose; D-Glucose 1-phosphate; Sn-Glycero-3-phosphocholine; Sn-Glycero-3-phosphoethanolamine; Glycerophosphoglycerol; Sn-Glycero-3-phospho-1-inositol; Glycerophosphoserine; Beta D-Galactose; D-Galactose; Galactitol; D-Glucosamine; Glycolaldehyde; D-Glucose; Alpha D-glucose; L-Glutamine; L-Glutamate; Beta-1,3/1,4-glucan (Barley, n=4, Glc beta1->3,4 Glc); Beta-1,3/1,4-glucan (Barley, n=6, Glc beta1->3,4 Glc); Glutarate; Gly asn L; Gly asp L; Glycine; Gly glu L; Gly pro L C7H12N2O3; D-Glyceraldehyde; Glycine betaine; Glycerol 2-phosphate; Glycerol 3-phosphate; Glycerol; Glycolate; Reduced glutathione; Guanine; H2O; Hydrogen sulfide; H+; Bicarbonate; L-Histidine; Hexanoate (n-C6:0); Hypoxanthine; Isobutanol; L-Isoleucine; Myo-Inositol; Iron bound extracellular staphyloferrin A; Iron bound extracellular staphyloferrin B; Potassium; Lactose; L-Leucine; Lipoate; Laminaribiose; L-Lysine; D-Malate; Maltose; Maltoheptaose; Maltohexaose; Maltotriose; Maltotetraose; D-Mannose; Mannobiose (beta-1,4); Mannotriose (beta-1,4); Melibiose; Methanol; Met L ala L C8H16N2O3S; D-Methionine.
Boundary reactions, extracellular space, both ways: L-Methionine; L methionine R oxide; L Methionine S oxide; L-methionine-R-sulfoxide; L-Methionine Sulfoxide; Magnesium; S-Methyl-L-methionine; Manganese; D-Mannitol 1-phosphate; D-Mannitol; Molybdate; Methanesulfonate; Nicotinate; Nicotinamide; Ammonium; NMN; Nitrite; Nitrate; O2; Octadecenoate (n-C18:1); Octanoate (n-C8:0); Ornithine; Phenylacetaldehyde; Phenylethyl alcohol; Phenethylamine; L-Phenylalanine; Protoheme; Phosphate; (R)-Pantothenate; Propionate (n-C3:0); Propanoyl phosphate; Diphosphate; L-Proline; Proline-histidine-glutamine tripeptide; O-Phospho-L-serine; Putrescine; Pyoverdine P putida specific; Pyruvate; Alpha-D-Ribose 5-phosphate; Raffinose; Ribitol; D-Ribose; Riboflavin C17H20N4O6; L-Rhamnose; Sulfur; Salmochelin-S4; Salmochelin-S4-Fe-III; D-Sorbitol; Selenate; D-Serine; L-Serine; Serine-glutamine-glycine tripeptide; Shikimate; Selenite; Sulfate; Spermidine; Starch; Staphyloferrin A; Staphyloferrin B; Succinate; Sucrose; L-tartrate; Taurine; Thiamin; L-Threonine; L-Threonine O-3-phosphate; 2 4 6 Trinitrotoluene; Trehalose; L-Tryptophan; Thiosulfate; Trithionate; L-Tyrosine; Undecaprenyl diphosphate; Undecaprenyl phosphate; UMP; Uracil; Urate; Urea; Uridine; L-Valine; Xanthine; Xylotriose; D-Xylose; Xylan (4 backbone units, 1 glcur side chain); Xylobiose; Zinc.